One subsystem of AGORA2 Bacteroides dorei CL02T12C06, a genome-scale metabolic model of Bacteroides dorei CL02T12C06, version 2.01: 24 reactions and 41 genes.

- 3,4-Dihydroxypyridine + O-Acetyl-L-serine ⇌ 3-(3,4-Dihydroxypyridin-1-yl)-L-alanine + Acetate + 2 H+ in the cytosol. O3-Acetyl-L-serine acetate-lyase (adding 3,4-dihydroxypyridin-1-yl), encoded by WP_005847152.1 or HMPREF1064_RS12925.
- O-Acetyl-L-serine + Pyrazole ⇌ Acetate + beta-Pyrazol-1-ylalanine + H+ in the cytosol. O3-acetyl-L-serine:pyrazole 1-(2-amino-2-carboxyethyl)transferase, encoded by WP_007845499.1 or kdsA [WP_007833638.1].
- L-aspartate + ATP → 4-Phospho-L-aspartate + ADP in the cytosol. aspartate kinase, irreversible, encoded by 997876.3.2744.peg or 997876.3.3446.peg or 997876.3.5053.peg.
- L-Aspartate 4-semialdehyde + NADP+ + phosphate ⇌ 4-Phospho-L-aspartate + H+ + NADPH in the cytosol. aspartate-semialdehyde dehydrogenase (EC 1.2.1.11), encoded by 997876.3.2148_2.peg.
- Choline sulfate + H2O → Choline + H+ + sulfate in the cytosol. Choline sulfate sulfohydrolase (EC 3.1.6.6), encoded by HMPREF1064_RS0125295 or HMPREF1064_RS16490 or HMPREF1064_RS09305 or HMPREF1064_RS0125415 or HMPREF1064_RS06040 or HMPREF1064_RS0124720.
- Choline + NAD+ → betaine aldehyde + H+ + NADH in the cytosol. choline dehydrogenase (EC 1.1.1.-, 1.1.1.1), encoded by HMPREF1064_RS15210 or WP_007845947.1 or GKD17_RS19940 [WP_007838886.1].
- Acetyl-CoA + L-2,4-Diaminobutanoate ⇌ CoA + H+ + N-gamma-Acetyldiaminobutyrate in the cytosol. L-2,4-diaminobutyrate acetyltransferase, encoded by lipB [WP_032936345.1].
- H+ + 3-hydroxypyruvate + NADH ⇌ D-glycerate + NAD+ in the cytosol. glycerate dehydrogenase (EC 1.1.1.29), encoded by HMPREF1064_RS14040 or HMPREF1064_RS14040 or WP_007846502.1 or HMPREF1064_RS14040.
- H+ + 3-hydroxypyruvate + NADPH ⇌ D-glycerate + NADP+ in the cytosol. Glycerate dehydrogenase (NADP) (EC 1.1.1.79, 1.1.1.81), encoded by HMPREF1064_RS14040 or HMPREF1064_RS14040.
- L-homoserine + NAD+ ⇌ L-Aspartate 4-semialdehyde + H+ + NADH in the cytosol. homoserine dehydrogenase (NADH) (EC 1.1.1.3), encoded by 997876.3.5053_1.peg.
- L-homoserine + NADP+ ⇌ L-Aspartate 4-semialdehyde + H+ + NADPH in the cytosol. homoserine dehydrogenase (NADPH) (EC 1.1.1.3), encoded by 997876.3.5053.peg.
- ATP + L-homoserine → ADP + H+ + O-phosphonato-L-homoserine(2-) in the cytosol. homoserine kinase (EC 2.7.1.39), encoded by 997876.3.5052_7.peg.
- H2O + O-phosphonato-L-homoserine(2-) → phosphate + L-threonine in the cytosol. Threonine Synthase (EC 4.2.3.1), encoded by 997876.3.5051.peg.
- L-threonine → Acetaldehyde + Glycine in the cytosol. Threonine aldolase, encoded by 997876.3.4911.peg.
- Glycine + H+ + Lipoylprotein → S-Aminomethyldihydrolipoylprotein + CO2 in the cytosol. glycine-cleavage complex (EC 1.4.4.2), encoded by HMPREF1064_RS06600.
- S-Aminomethyldihydrolipoylprotein + 5,6,7,8-Tetrahydrofolate → Dihydrolipolprotein + 5,10-Methylenetetrahydrofolate + Ammonium in the cytosol. glycine cleavage complex (EC 2.1.2.10), encoded by (HMPREF1064_RS05840 and HMPREF1064_RS18940) or (purN [WP_007841451.1] or HMPREF1064_RS16525).
- Dihydrolipolprotein + NAD+ → H+ + Lipoylprotein + NADH in the cytosol. glycine-cleavage complex (EC 1.8.1.4), encoded by HMPREF1064_RS16865 or (HMPREF1064_RS06600 and HMPREF1064_RS18940) or (unknown gene and HMPREF1064_RS18940 and unknown gene).
- L-serine + 5,6,7,8-Tetrahydrofolate ⇌ Glycine + H2O + 5,10-Methylenetetrahydrofolate in the cytosol. Glycine Hydroxymethyltransferase, Reversible (EC 2.1.2.1), encoded by 997876.3.3529.peg.
- Acetyl-CoA + Glycine ⇌ L-2-amino-3-oxobutanoic acid + CoA in the cytosol. glycine C-acetyltransferase (EC 2.3.1.29), encoded by 997876.3.1856_4.peg or 997876.3.3348_5.peg.
- NAD+ + L-threonine → L-2-amino-3-oxobutanoic acid + H+ + NADH in the cytosol. L-threonine dehydrogenase (EC 1.1.1.103), encoded by 997876.3.1855.peg.
- L-threonine → 2-Oxobutanoate + Ammonium in the cytosol. L-Threonine Deaminase (EC 4.3.1.19), encoded by 997876.3.2710_1.peg.
- 3-Phospho-D-glycerate + NAD+ ⇌ 3-phosphonatooxypyruvate(3-) + H+ + NADH in the cytosol. 3-Phospho-D-glycerateNAD+ 2-oxidoreductase (EC 1.1.1.95), encoded by 997876.3.2689.peg or 997876.3.3424.peg.
- 3-phosphonatooxypyruvate(3-) + L-glutamate → 2-Oxoglutarate + O-Phospho-L-serine in the cytosol. Phosphoserine Transaminase (EC 2.6.1.52), encoded by 997876.3.3423_2.peg.
- H2O + O-Phospho-L-serine → phosphate + L-serine in the cytosol. Phosphoserine Phosphatase (L-Serine) (EC 3.1.3.3), encoded by 997876.3.3340_4.peg or 997876.3.3560_4.peg or 997876.3.3561_4.peg.

Subsystem: Glycine, serine, alanine, and threonine metabolism